AGORA2 Campylobacter jejuni subsp jejuni CF93 6: Thiamine metabolism
Organism: Campylobacter jejuni subsp jejuni CF93 6
7 reactions and 9 genes.

1. 4-amino-5-hydroxymethyl-2-methylpyrimidine synthetase
   5-amino-1-(5-phospho-D-ribosyl)imidazole + H2O => 4-Amino-5-hydroxymethyl-2-methylpyrimidine + glycolaldehyde + 0.5 O2 + phosphate  (cytosol)
   Genes: CJJCF936_RS07745

2. hydroxymethylpyrimidine kinase (ATP), EC 2.7.1.49
   4-Amino-5-hydroxymethyl-2-methylpyrimidine + ATP => 4-Amino-2-methyl-5-phosphomethylpyrimidine + ADP + H+  (cytosol)
   Genes: CJJCF936_RS01370

3. phosphomethylpyrimidine kinase, EC 2.7.4.7
   4-Amino-2-methyl-5-phosphomethylpyrimidine + ATP => 2-Methyl-4-amino-5-hydroxymethylpyrimidine diphosphate + ADP  (cytosol)
   Genes: CJJCF936_RS01370

4. thiamine-phosphate diphosphorylase, EC 2.5.1.3
   2-Methyl-4-amino-5-hydroxymethylpyrimidine diphosphate + 4-Methyl-5-(2-phosphoethyl)-thiazole + H+ => Diphosphate + Thiamin monophosphate  (cytosol)
   Genes: CJJCF936_RS01365

5. thiamine-phosphate kinase, EC 2.7.4.16
   ATP + Thiamin monophosphate => ADP + Thiamine diphosphate  (cytosol)
   Genes: CJJCF936_RS05795 or WP_002851372.1

6. 4-amino-2-methyl-5-phosphomethylpyrimidine synthetase
   5-amino-1-(5-phospho-D-ribosyl)imidazole + H2O + NAD+ => 4-Amino-2-methyl-5-phosphomethylpyrimidine + 2 Formate + 3 H+ + NADH  (cytosol)

7. thiazole phosphate synthesis
   ATP + L-cysteine + 1-deoxy-D-xylulose 5-phosphate + L-tyrosine => 4-Hydroxy-benzyl alcohol + 4-Methyl-5-(2-phosphoethyl)-thiazole + L-alanine + AMP + CO2 + H2O + H+ + Diphosphate  (cytosol)
   Genes: unknown gene and (WP_002858709.1 or CJJCF936_RS04740) and CJJCF936_RS01100 and unknown gene and CJJCF936_RS01095 and unknown gene